Metabolic pathways - Delftia sp. Cs1-4 (part 8 of 9)
KEGG pathway del01100
Organism: Delftia sp. Cs1-4 (Prokaryotes > Bacteria > Betaproteobacteria > Delftia)
The steps and any description are KEGG's general ones. This genome's genes are matched to them by orthology.

Further reactions
  meso-2,6-Diaminoheptanedioate <=> UDP-N-acetylmuramoyl-L-alanyl-gamma-D-glutamyl-meso-2,6-diaminopimelate. ATP + UDP-N-acetylmuramoyl-L-alanyl-D-glutamate + meso-2,6-Diaminoheptanedioate <=> ADP + Orthophosphate + UDP-N-acetylmuramoyl-L-alanyl-gamma-D-glutamyl-meso-2,6-diaminopimelate (R02788, EC 6.3.2.13). Catalysed by UDP-N-acetylmuramoyl-L-alanyl-D-glutamate--2,6-diaminopimelate ligase: DelCs14_5066.
  UDP-N-acetylmuramoyl-L-alanyl-gamma-D-glutamyl-meso-2,6-diaminopimelate <=> UDP-N-acetylmuramoyl-L-alanyl-D-glutamyl-6-carboxy-L-lysyl-D-alanyl-D-alanine. ATP + UDP-N-acetylmuramoyl-L-alanyl-gamma-D-glutamyl-meso-2,6-diaminopimelate + D-Alanyl-D-alanine <=> ADP + Orthophosphate + UDP-N-acetylmuramoyl-L-alanyl-D-glutamyl-6-carboxy-L-lysyl-D-alanyl-D-alanine (R04617, EC 6.3.2.10). Catalysed by UDP-N-acetylmuramoyl-tripeptide--D-alanyl-D-alanine ligase: DelCs14_5065.
  UDP-N-acetylmuramoyl-L-alanyl-D-glutamyl-6-carboxy-L-lysyl-D-alanyl-D-alanine <=> Undecaprenyl-diphospho-N-acetylmuramoyl-L-alanyl-D-glutamyl-meso-2,6-diaminopimeloyl-D-alanyl-D-alanine. UDP-N-acetylmuramoyl-L-alanyl-D-glutamyl-6-carboxy-L-lysyl-D-alanyl-D-alanine + di-trans,poly-cis-Undecaprenyl phosphate <=> UMP + Undecaprenyl-diphospho-N-acetylmuramoyl-L-alanyl-D-glutamyl-meso-2,6-diaminopimeloyl-D-alanyl-D-alanine (R05630, EC 2.7.8.13). Catalysed by phospho-N-acetylmuramoyl-pentapeptide-transferase: DelCs14_5064.
  Undecaprenyl-diphospho-N-acetylmuramoyl-L-alanyl-D-glutamyl-meso-2,6-diaminopimeloyl-D-alanyl-D-alanine <=> Undecaprenyl-diphospho-N-acetylmuramoyl-(N-acetylglucosamine)-L-alanyl-D-glutamyl-meso-2,6-diaminopimeloyl-D-alanyl-D-alanine. Undecaprenyl-diphospho-N-acetylmuramoyl-L-alanyl-D-glutamyl-meso-2,6-diaminopimeloyl-D-alanyl-D-alanine + UDP-N-acetyl-alpha-D-glucosamine <=> Undecaprenyl-diphospho-N-acetylmuramoyl-(N-acetylglucosamine)-L-alanyl-D-glutamyl-meso-2,6-diaminopimeloyl-D-alanyl-D-alanine + UDP (R05032, EC 2.4.1.227). Catalysed by UDP-N-acetylglucosamine--N-acetylmuramyl-(pentapeptide) pyrophosphoryl-undecaprenol N-acetylglucosamine transferase: DelCs14_5061.
  UDP-glucose <=> alpha,alpha'-Trehalose 6-phosphate. UDP-glucose + alpha-D-Glucose 6-phosphate <=> UDP + alpha,alpha'-Trehalose 6-phosphate (R02737, EC 2.4.1.15). Catalysed by trehalose 6-phosphate synthase: DelCs14_0723.
  alpha,alpha'-Trehalose 6-phosphate <=> alpha,alpha-Trehalose. alpha,alpha'-Trehalose 6-phosphate + H2O <=> alpha,alpha-Trehalose + Orthophosphate (R02778, EC 3.1.3.12). Catalysed by trehalose 6-phosphate phosphatase: DelCs14_0724.
  D-Glucuronolactone <=> D-Glucarate. D-Glucuronolactone + NAD+ + 2 H2O <=> D-Glucarate + NADH + H+ (R02957, EC 1.2.1.3). Catalysed by aldehyde dehydrogenase (NAD+): DelCs14_0339, DelCs14_1969.
  D-Glucarate <=> 5-Dehydro-4-deoxy-D-glucarate. D-Glucarate <=> 5-Dehydro-4-deoxy-D-glucarate + H2O (R02752, EC 4.2.1.40). Catalysed by glucarate dehydratase: DelCs14_0251, DelCs14_0257.
  5-Dehydro-4-deoxy-D-glucarate <=> 2,5-Dioxopentanoate. 5-Dehydro-4-deoxy-D-glucarate <=> 2,5-Dioxopentanoate + H2O + CO2 (R02279, EC 4.2.1.41). Catalysed by 5-dehydro-4-deoxyglucarate dehydratase: DelCs14_0254.
  2,5-Dioxopentanoate <=> 2-Oxoglutarate. 2,5-Dioxopentanoate + NAD+ + H2O <=> 2-Oxoglutarate + NADH + H+ (R11768, EC 1.2.1.-). Catalysed by alpha-ketoglutaric semialdehyde dehydrogenase: DelCs14_0250.
  D-Glucarate <=> 2-Dehydro-3-deoxy-D-glucarate. D-Glucarate <=> 2-Dehydro-3-deoxy-D-glucarate + H2O (R08056, EC 4.2.1.40). Catalysed by glucarate dehydratase: DelCs14_0251, DelCs14_0257.
  L-Lyxonate <=> 2-Dehydro-3-deoxy-L-arabinonate. L-Lyxonate <=> 2-Dehydro-3-deoxy-L-arabinonate + H2O (R12761, EC 4.2.1.176). Catalysed by L-lyxonate dehydratase: DelCs14_1863.
  2-Dehydro-3-deoxy-L-arabinonate <=> 2,5-Dioxopentanoate. 2-Dehydro-3-deoxy-L-arabinonate <=> 2,5-Dioxopentanoate + H2O (R02278, EC 4.2.1.43). Catalysed by 2-keto-3-deoxy-L-arabinonate dehydratase: DelCs14_1862.
  O-Succinyl-L-homoserine <=> L-Homocysteine. O-Succinyl-L-homoserine + Hydrogen sulfide <=> L-Homocysteine + Succinate (R01288, EC 2.5.1.-). Catalysed by O-succinylhomoserine sulfhydrylase: DelCs14_2086.
  Indole-3-acetaldehyde <=> Indole-3-acetate. Indole-3-acetaldehyde + NAD+ + H2O <=> Indole-3-acetate + NADH + H+ (R02678, EC 1.2.1.3). Catalysed by aldehyde dehydrogenase (NAD+): DelCs14_0339, DelCs14_1969.
  (Indol-3-yl)acetamide <=> Indole-3-acetate. (Indol-3-yl)acetamide + H2O <=> Indole-3-acetate + Ammonia (R03096, EC 3.5.1.4, 3.5.1.-). Catalysed by amidase: DelCs14_1305, DelCs14_3162, DelCs14_3930; indoleacetamide hydrolase: DelCs14_4940.
  Benzoyl-CoA <=> Benzoate. ATP + Benzoate + CoA <=> AMP + Diphosphate + Benzoyl-CoA (R01422, EC 6.2.1.25). Catalysed by benzoate-CoA ligase: DelCs14_0077.
  4-Hydroxybenzoyl-CoA <=> 4-Hydroxybenzoate. 4-Hydroxybenzoyl-CoA + H2O <=> 4-Hydroxybenzoate + CoA (R01301, EC 3.1.2.23). Catalysed by 4-hydroxybenzoyl-CoA thioesterase: DelCs14_2337.
  Phenylacetyl-CoA <=> Phenylacetic acid. Phenylacetyl-CoA + H2O <=> Phenylacetic acid + CoA (R09840, EC 3.1.2.-). Catalysed by acyl-CoA thioesterase: DelCs14_0513.
  3-Oxoadipyl-CoA <=> 3-Oxoadipate. Succinyl-CoA + 3-Oxoadipate <=> Succinate + 3-Oxoadipyl-CoA (R02990, EC 2.8.3.6). Catalysed by 3-oxoadipate CoA-transferase, alpha subunit: DelCs14_1053; 3-oxoadipate CoA-transferase, beta subunit: DelCs14_1052.
  3,4-Dihydroxyphenylacetaldehyde <=> 3,4-Dihydroxyphenylacetate. 3,4-Dihydroxyphenylacetaldehyde + NAD+ + H2O <=> 3,4-Dihydroxyphenylacetate + NADH + H+ (R03300, EC 1.2.1.39). Catalysed by phenylacetaldehyde dehydrogenase: DelCs14_3419.
  L-Formylkynurenine <=> Formylanthranilate. L-Formylkynurenine + H2O <=> Formylanthranilate + L-Alanine (R03936, EC 3.7.1.3). Catalysed by kynureninase: DelCs14_4523.
  Formylanthranilate <=> Anthranilate. Formylanthranilate + H2O <=> Formate + Anthranilate (R00988, EC 3.5.1.9). Catalysed by arylformamidase: DelCs14_4522.
  Anthranilate <=> L-Kynurenine. L-Kynurenine + H2O <=> Anthranilate + L-Alanine (R00987, EC 3.7.1.3). Catalysed by kynureninase: DelCs14_4523.
  3-Hydroxyanthranilate <=> Cinnavalininate. 2 3-Hydroxyanthranilate + 4 Oxygen <=> Cinnavalininate + 2 Superoxide + 2 Hydrogen peroxide + 2 H+ (R02670, EC 1.11.1.6). Catalysed by catalase: DelCs14_2486, DelCs14_2581.
  Nicotinate D-ribonucleotide <=> Nicotinate. Nicotinate D-ribonucleotide + Diphosphate + ADP + Orthophosphate <=> Nicotinate + 5-Phospho-alpha-D-ribose 1-diphosphate + ATP + H2O + H+ (R01724, EC 6.3.4.21). Catalysed by nicotinate phosphoribosyltransferase: DelCs14_0998, DelCs14_2116.
  Nicotinate D-ribonucleotide <=> Nicotinate D-ribonucleoside. Nicotinate D-ribonucleotide + H2O <=> Nicotinate D-ribonucleoside + Orthophosphate (R03346, EC 3.1.3.5). Catalysed by 5'-nucleotidase: DelCs14_0897; 5'/3'-nucleotidase: DelCs14_1586; 5'-nucleotidase / UDP-sugar diphosphatase: DelCs14_0875.
  NAD+ <=> NADP+. ATP + NAD+ <=> ADP + NADP+ (R00104, EC 2.7.1.23). Catalysed by NAD+ kinase: DelCs14_1190.
  NAD+ <=> Nicotinamide. NAD+ + Histone N6-acetyl-L-lysine + H2O <=> Nicotinamide + Histone-L-lysine + O-Acetyl-ADP-ribose + H+ (R10633, EC 2.3.1.286). Catalysed by NAD-dependent protein deacetylase/lipoamidase: DelCs14_2777.
  NAD+ <=> Nicotinamide. NAD+ + Protein N6-acetyl-L-lysine + H2O <=> Nicotinamide + Protein lysine + O-Acetyl-ADP-ribose + H+ (R10634, EC 2.3.1.286). Catalysed by NAD-dependent protein deacetylase/lipoamidase: DelCs14_2777.
  NAD+ <=> NADP+. NADPH + NAD+ + H+ <=> NADP+ + NADH + H+ (R13176, EC 7.1.1.1). Catalysed by proton-translocating NAD(P)+ transhydrogenase subunit alpha: DelCs14_0347, DelCs14_0348; proton-translocating NAD(P)+ transhydrogenase subunit beta: DelCs14_0349.
  dGDP <=> dGTP. dGTP + Pyruvate <=> dGDP + Phosphoenolpyruvate (R01858, EC 2.7.1.40). Catalysed by pyruvate kinase: DelCs14_5596.
  dGDP <=> dGMP. ATP + dGMP <=> ADP + dGDP (R02090, EC 2.7.4.8). Catalysed by guanylate kinase: DelCs14_4666.
  L-Alanine <=> L-Aspartate. L-Aspartate <=> L-Alanine + CO2 (R00397, EC 4.1.1.12). Catalysed by aspartate 4-decarboxylase: DelCs14_2898.
  L-Alanine <=> D-Alanine (R00401, EC 5.1.1.1). Catalysed by alanine racemase: DelCs14_0319.
  Formate <=> CO2. Formate + NAD+ <=> H+ + CO2 + NADH (R00519, EC 1.17.1.9). Catalysed by formate dehydrogenase major subunit: DelCs14_3330, DelCs14_3331, DelCs14_4779; formate dehydrogenase iron-sulfur subunit: DelCs14_3332, DelCs14_4780; formate dehydrogenase subunit delta: DelCs14_4778; formate dehydrogenase subunit gamma: DelCs14_3333.
  4-Guanidinobutanamide <=> 4-Guanidinobutanoate. 4-Guanidinobutanamide + H2O <=> 4-Guanidinobutanoate + Ammonia (R03180, EC 3.5.1.4). Catalysed by amidase: DelCs14_1305, DelCs14_3162, DelCs14_3930.
  L-Arginine <=> D-Arginine (R00567, EC 5.1.1.10). Catalysed by amino-acid racemase: DelCs14_2305.
  Indole <=> L-Tryptophan. L-Serine + Indole <=> L-Tryptophan + H2O (R00674, EC 4.2.1.20). Catalysed by tryptophan synthase alpha chain: DelCs14_1371; tryptophan synthase beta chain: DelCs14_1372.
  Pyridoxal phosphate <=> Pyridoxamine phosphate. Pyridoxamine phosphate + H2O + Oxygen <=> Pyridoxal phosphate + Ammonia + Hydrogen peroxide (R00277, EC 1.4.3.5). Catalysed by pyridoxamine 5'-phosphate oxidase: DelCs14_2867.
  Pyridoxamine phosphate <=> Pyridoxamine. ATP + Pyridoxamine <=> ADP + Pyridoxamine phosphate (R02493, EC 2.7.1.35). Catalysed by pyridoxine kinase: DelCs14_2493.
  D-Gluconic acid <=> D-Glucono-1,5-lactone. D-Glucono-1,5-lactone + H2O <=> D-Gluconic acid (R01519, EC 3.1.1.17). Catalysed by gluconolactonase: DelCs14_2577, DelCs14_4364.
  D-Glucono-1,5-lactone <=> D-Glucose. D-Glucose + Ubiquinone <=> D-Glucono-1,5-lactone + Ubiquinol (R06620, EC 1.1.5.2). Catalysed by quinoprotein glucose dehydrogenase: DelCs14_0355.
  D-Gluconic acid <=> 6-Phospho-D-gluconate. ATP + D-Gluconic acid <=> ADP + 6-Phospho-D-gluconate (R01737, EC 2.7.1.12). Catalysed by gluconokinase: DelCs14_3059.
  O-Phospho-L-serine <=> L-Cysteine. O-Phospho-L-serine + Hydrogen sulfide <=> L-Cysteine + Orthophosphate (R07274, EC 2.5.1.47). Catalysed by cysteine synthase: DelCs14_1459, DelCs14_5089.
  Thymine <=> Thymidine. Thymidine + Orthophosphate <=> Thymine + 2-Deoxy-D-ribose 1-phosphate (R01570, EC 2.4.2.2). Catalysed by purine/pyrimidine-nucleoside phosphorylase: DelCs14_2079.
  dTTP <=> dTMP. dTTP + H2O <=> dTMP + Diphosphate (R11323, EC 3.6.1.-). Catalysed by nucleoside triphosphate pyrophosphatase: DelCs14_3293.
  Thymidine <=> dTMP. dTMP + H2O <=> Thymidine + Orthophosphate (R01569, EC 3.1.3.5). Catalysed by 5'-nucleotidase: DelCs14_0897; 5'/3'-nucleotidase: DelCs14_1586; 5'-nucleotidase / UDP-sugar diphosphatase: DelCs14_0875.
  Toluene <=> 4-Cresol. Toluene + NADH + H+ + Oxygen <=> 4-Cresol + NAD+ + H2O (R05666, EC 1.14.13.236). Catalysed by toluene monooxygenase electron transfer component: DelCs14_1741.
  7,8-Diaminononanoate <=> 8-Amino-7-(carboxyamino)nonanoate. 7,8-Diaminononanoate + CO2 <=> 8-Amino-7-(carboxyamino)nonanoate (R12933, EC 6.3.3.3). Catalysed by dethiobiotin synthetase: DelCs14_4807.
  Pimeloyl-CoA <=> 6-Carboxyhex-2-enoyl-CoA. Pimeloyl-CoA + NAD+ <=> 6-Carboxyhex-2-enoyl-CoA + NADH + H+ (R05311, EC 1.3.1.62). Catalysed by pimeloyl-CoA dehydrogenase large subunit: DelCs14_5117; pimeloyl-CoA dehydrogenase small subunit: DelCs14_5116.
  3-Hydroxypimeloyl-CoA <=> 3-Oxopimeloyl-CoA. 3-Hydroxypimeloyl-CoA + NAD+ <=> 3-Oxopimeloyl-CoA + NADH + H+ (R05305, EC 1.1.1.35). Catalysed by 3-hydroxyacyl-CoA dehydrogenase: DelCs14_3456, DelCs14_5119, DelCs14_5174.
  3-Oxopimeloyl-CoA <=> Glutaryl-CoA. 3-Oxopimeloyl-CoA + CoA <=> Glutaryl-CoA + Acetyl-CoA (R05586, EC 2.3.1.16). Catalysed by acetyl-CoA acyltransferase: DelCs14_2037, DelCs14_3455, DelCs14_5118, DelCs14_5173, DelCs14_5833.
  Biotin <=> Biotinyl-5'-AMP. ATP + Biotin <=> Diphosphate + Biotinyl-5'-AMP (R01074, EC 6.3.4.15). Catalysed by BirA family transcriptional regulator, biotin operon repressor / biotin---[acetyl-CoA-carboxylase] ligase: DelCs14_5644.
  Biotinyl-5'-AMP <=> Holo-[carboxylase]. Biotinyl-5'-AMP + Apo-[carboxylase] <=> AMP + Holo-[carboxylase] (R05145, EC 6.3.4.15). Catalysed by BirA family transcriptional regulator, biotin operon repressor / biotin---[acetyl-CoA-carboxylase] ligase: DelCs14_5644.
  (S)-Ureidoglycolate <=> Urea. (S)-Ureidoglycolate <=> Glyoxylate + Urea (R00776, EC 4.3.2.3). Catalysed by ureidoglycolate lyase: DelCs14_1535.
  Urea <=> HCO3-. Urea + 2 H2O <=> HCO3- + 2 Ammonia (R13420, EC 3.5.1.5). Catalysed by urease subunit alpha: DelCs14_5334; urease subunit beta: DelCs14_5333; urease subunit gamma: DelCs14_5331.
  HCO3- <=> CO2. HCO3- + H+ <=> CO2 + H2O (R10092, EC 4.2.1.1). Catalysed by carbonic anhydrase: DelCs14_0602, DelCs14_5400; carbonic anhydrase: DelCs14_1500.
  Tetrahydrobiopterin <=> 4a-Hydroxytetrahydrobiopterin. L-Phenylalanine + Tetrahydrobiopterin + Oxygen <=> L-Tyrosine + 4a-Hydroxytetrahydrobiopterin (R07211, EC 1.14.16.1). Catalysed by phenylalanine-4-hydroxylase: DelCs14_5250.
  4a-Hydroxytetrahydrobiopterin <=> Dihydrobiopterin. 4a-Hydroxytetrahydrobiopterin <=> Dihydrobiopterin + H2O (R04734, EC 4.2.1.96). Catalysed by 4a-hydroxytetrahydrobiopterin dehydratase: DelCs14_1273.
  Tetrahydrobiopterin <=> 7,8-Dihydrobiopterin. Tetrahydrobiopterin + NADP+ <=> 7,8-Dihydrobiopterin + NADPH + H+ (R11765, EC 1.5.1.3). Catalysed by dihydrofolate reductase: DelCs14_1880.
  L-Ornithine <=> L-Proline. L-Ornithine <=> L-Proline + Ammonia (R00671, EC 4.3.1.12). Catalysed by ornithine cyclodeaminase: DelCs14_5849.
  O-Acetyl-L-serine <=> S-Sulfo-L-cysteine. O-Acetyl-L-serine + Thiosulfate <=> S-Sulfo-L-cysteine + Acetate (R03132, EC 2.5.1.144). Catalysed by S-sulfo-L-cysteine synthase (O-acetyl-L-serine-dependent): DelCs14_4476.
  Galactosylceramide <=> Sulfatide. Sulfatide + H2O <=> Galactosylceramide + Sulfate (R04856, EC 3.1.6.1). Catalysed by arylsulfatase: DelCs14_3603.
  Reduced FMN <=> FMN. Reduced FMN + NADP+ <=> FMN + NADPH + H+ (R05706, EC 1.5.1.38). Catalysed by FMN reductase: DelCs14_4107, DelCs14_4866.
  Reduced FMN <=> Dimethylbenzimidazole. Reduced FMN + Oxygen <=> Dimethylbenzimidazole + D-Erythrose 4-phosphate + H2O (R09083, EC 1.13.11.79). Catalysed by 5,6-dimethylbenzimidazole synthase: DelCs14_3956.
  2-Hydroxy-5-carboxymethylmuconate semialdehyde <=> 5-Carboxymethyl-2-hydroxymuconate. 2-Hydroxy-5-carboxymethylmuconate semialdehyde + NADP+ + H2O <=> 5-Carboxymethyl-2-hydroxymuconate + NADPH + H+ (R04419, EC 1.1.1.312). Catalysed by 2-hydroxy-4-carboxymuconate semialdehyde hemiacetal dehydrogenase: DelCs14_1674, DelCs14_2360.
  2-Hydroxyhepta-2,4-dienedioate <=> 2,4-Dihydroxyhept-2-enedioate. 2-Hydroxyhepta-2,4-dienedioate + H2O <=> 2,4-Dihydroxyhept-2-enedioate (R06897, EC 4.2.1.-). Catalysed by 2-oxo-hept-3-ene-1,7-dioate hydratase: DelCs14_0103, DelCs14_4853.
  2-Oxohept-3-enedioate <=> 2,4-Dihydroxyhept-2-enedioate. 2-Oxohept-3-enedioate + H2O <=> 2,4-Dihydroxyhept-2-enedioate (R04132, EC 4.2.1.-). Catalysed by 2-oxo-hept-3-ene-1,7-dioate hydratase: DelCs14_0103, DelCs14_4853.
  S-(Hydroxymethyl)glutathione <=> S-Formylglutathione. S-(Hydroxymethyl)glutathione + NAD+ <=> S-Formylglutathione + NADH + H+ (R06983, EC 1.1.1.284). Catalysed by S-(hydroxymethyl)glutathione dehydrogenase / alcohol dehydrogenase: DelCs14_4242.
  S-Formylglutathione <=> Formate. S-Formylglutathione + H2O <=> Formate + Glutathione (R00527, EC 3.1.2.12). Catalysed by S-formylglutathione hydrolase: DelCs14_4243.
  Molybdoenzyme molybdenum cofactor <=> Cytidylyl molybdenum cofactor. Molybdoenzyme molybdenum cofactor + CTP <=> Cytidylyl molybdenum cofactor + Diphosphate (R11582, EC 2.7.7.76). Catalysed by molybdenum cofactor cytidylyltransferase: DelCs14_2868.
  5-Oxoproline <=> L-Glutamate. ATP + 5-Oxoproline + 2 H2O <=> ADP + Orthophosphate + L-Glutamate (R00251, EC 3.5.2.9). Catalysed by 5-oxoprolinase (ATP-hydrolysing): DelCs14_1869; 5-oxoprolinase (ATP-hydrolysing) subunit A: DelCs14_0006, DelCs14_0872.
  Propanoate <=> Propanoyl-CoA. ATP + Propanoate + CoA <=> ADP + Orthophosphate + Propanoyl-CoA (R00920, EC 6.2.1.13). Catalysed by acetate---CoA ligase (ADP-forming): DelCs14_1728, DelCs14_3998, DelCs14_4881, DelCs14_5133, DelCs14_5423.
  Propanoate <=> Propanoyl-CoA. ATP + Propanoate + CoA <=> AMP + Diphosphate + Propanoyl-CoA (R00925, EC 6.2.1.1, 6.2.1.17). Catalysed by acetyl-CoA synthetase: DelCs14_4005, DelCs14_4879; propionyl-CoA synthetase: DelCs14_2834.
  Propanoate <=> Propanoyl-CoA. Acetyl-CoA + Propanoate <=> Acetate + Propanoyl-CoA (R00928, EC 2.8.3.1). Catalysed by propionate CoA-transferase: DelCs14_2524.
  Propanoate <=> Propanoyl phosphate. ATP + Propanoate <=> ADP + Propanoyl phosphate (R01353, EC 2.7.2.1). Catalysed by acetate kinase: DelCs14_5783.
  D-Tagatose 6-phosphate <=> D-Tagatose 1,6-bisphosphate. D-Tagatose 6-phosphate + ATP <=> D-Tagatose 1,6-bisphosphate + ADP (R03236, EC 2.7.1.11). Catalysed by ATP-dependent phosphofructokinase / diphosphate-dependent phosphofructokinase: DelCs14_1360.
  D-Tagatose 1,6-bisphosphate <=> D-Glyceraldehyde 3-phosphate. D-Tagatose 1,6-bisphosphate <=> Glycerone phosphate + D-Glyceraldehyde 3-phosphate (R01069, EC 4.1.2.40). Catalysed by D-tagatose-1,6-bisphosphate aldolase subunit GatZ/KbaZ: DelCs14_3535.
  myo-Inositol 4-phosphate <=> myo-Inositol. myo-Inositol 4-phosphate + H2O <=> myo-Inositol + Orthophosphate (R01186, EC 3.1.3.25). Catalysed by myo-inositol-1(or 4)-monophosphatase: DelCs14_4343.
  Agmatine <=> N-Carbamoylputrescine. Agmatine + H2O <=> N-Carbamoylputrescine + Ammonia (R01416, EC 3.5.3.12). Catalysed by agmatine deiminase: DelCs14_3637.
  4-Aminobutyraldehyde <=> 4-Aminobutanoate. 4-Aminobutyraldehyde + NADP+ + H2O <=> 4-Aminobutanoate + NADPH + H+ (R01986, EC 1.2.1.3). Catalysed by aldehyde dehydrogenase (NAD+): DelCs14_0339, DelCs14_1969.
  4-Aminobutyraldehyde <=> 4-Aminobutanoate. 4-Aminobutyraldehyde + NAD+ + H2O <=> 4-Aminobutanoate + NADH + H+ (R02549, EC 1.2.1.3). Catalysed by aldehyde dehydrogenase (NAD+): DelCs14_0339, DelCs14_1969.
  Putrescine <=> N-Acetylputrescine. Acetyl-CoA + Putrescine <=> CoA + N-Acetylputrescine (R01154, EC 2.3.1.57). Catalysed by diamine N-acetyltransferase: DelCs14_3889.
  5-Hydroxy-N-formylkynurenine <=> 5-Hydroxykynurenine. 5-Hydroxy-N-formylkynurenine + H2O <=> 5-Hydroxykynurenine + Formate (R04911, EC 3.5.1.9). Catalysed by arylformamidase: DelCs14_4522.
  3,4-Dihydroxymandelaldehyde <=> 3,4-Dihydroxyphenylethyleneglycol. 3,4-Dihydroxyphenylethyleneglycol + NAD+ <=> 3,4-Dihydroxymandelaldehyde + NADH + H+ (R04880, EC 1.1.1.1). Catalysed by S-(hydroxymethyl)glutathione dehydrogenase / alcohol dehydrogenase: DelCs14_4242; alcohol dehydrogenase, propanol-preferring: DelCs14_3864.
  Creatinine <=> Creatine. Creatinine + H2O <=> Creatine (R01884, EC 3.5.2.10). Catalysed by creatinine amidohydrolase: DelCs14_0534.
  Creatinine <=> N-Methylhydantoin. Creatinine + H2O <=> N-Methylhydantoin + Ammonia (R02922, EC 3.5.4.21). Catalysed by cytosine/creatinine deaminase: DelCs14_1849.
  N-Methylhydantoin <=> N-Carbamoylsarcosine. ATP + N-Methylhydantoin + 2 H2O <=> ADP + Orthophosphate + N-Carbamoylsarcosine (R03187, EC 3.5.2.14). Catalysed by N-methylhydantoinase A: DelCs14_0963; N-methylhydantoinase B: DelCs14_0964.
  L-Glutamate 5-semialdehyde <=> L-Glutamate. L-Glutamate 5-semialdehyde + NAD+ + H2O <=> L-Glutamate + NADH + H+ (R00245, EC 1.2.1.88). Catalysed by RHH-type transcriptional regulator, proline utilization regulon repressor / proline dehydrogenase / delta 1-pyrroline-5-carboxylate dehydrogenase: DelCs14_0653.
  Parapyruvate <=> Pyruvate. Parapyruvate <=> 2 Pyruvate (R00008, EC 4.1.3.17). Catalysed by 4-hydroxy-4-methyl-2-oxoglutarate aldolase: DelCs14_1669, DelCs14_2356, DelCs14_2573.
  D-Tagatose <=> D-Tagatose 6-phosphate. ATP + D-Tagatose <=> ADP + D-Tagatose 6-phosphate (R02927, EC 2.7.1.101). Catalysed by tagatose kinase: DelCs14_3534.
  sn-Glycerol 3-phosphate <=> Glycerone phosphate. sn-Glycerol 3-phosphate + NAD+ <=> Glycerone phosphate + NADH + H+ (R00842, EC 1.1.1.94). Catalysed by glycerol-3-phosphate dehydrogenase (NAD(P)+): DelCs14_4823.
  sn-Glycerol 3-phosphate <=> Glycerone phosphate. sn-Glycerol 3-phosphate + NADP+ <=> Glycerone phosphate + NADPH + H+ (R00844, EC 1.1.1.94). Catalysed by glycerol-3-phosphate dehydrogenase (NAD(P)+): DelCs14_4823.
  sn-Glycerol 3-phosphate <=> Glycerol. ATP + Glycerol <=> ADP + sn-Glycerol 3-phosphate (R00847, EC 2.7.1.30). Catalysed by glycerol kinase: DelCs14_5393, DelCs14_5499.
  sn-Glycerol 3-phosphate <=> Glycerone phosphate. sn-Glycerol 3-phosphate + FAD <=> Glycerone phosphate + FADH2 (R00848, EC 1.1.5.3). Catalysed by glycerol-3-phosphate dehydrogenase: DelCs14_5394, DelCs14_5491.
  sn-Glycerol 3-phosphate <=> 1-Acyl-sn-glycerol 3-phosphate. Acyl phosphate + sn-Glycerol 3-phosphate <=> 1-Acyl-sn-glycerol 3-phosphate + Orthophosphate (R12241, EC 2.3.1.275). Catalysed by acyl phosphate:glycerol-3-phosphate acyltransferase: DelCs14_2065.
  Acylglycerone phosphate <=> O-Alkylglycerone phosphate. Acylglycerone phosphate + Long-chain alcohol <=> O-Alkylglycerone phosphate + Long-chain acid anion (R04311, EC 2.5.1.26). Catalysed by alkyldihydroxyacetonephosphate synthase: DelCs14_5395.
  1-Organyl-2-lyso-sn-glycero-3-phosphocholine <=> 1-Radyl-2-acyl-sn-glycero-3-phosphocholine. 1-Radyl-2-acyl-sn-glycero-3-phosphocholine + H2O <=> 1-Organyl-2-lyso-sn-glycero-3-phosphocholine + Carboxylate (R07387, EC 3.1.1.4). Catalysed by phospholipase A1/A2: DelCs14_0496.
  1,2-Diacyl-sn-glycerol <=> Phosphatidate. ATP + 1,2-Diacyl-sn-glycerol <=> ADP + Phosphatidate (R02240, EC 2.7.1.107). Catalysed by diacylglycerol kinase (ATP): DelCs14_1979.
  3-(Methylthio)propanoate <=> 1,2-Dihydroxy-5-(methylthio)pent-1-en-3-one. 1,2-Dihydroxy-5-(methylthio)pent-1-en-3-one + Oxygen <=> 3-(Methylthio)propanoate + Formate + CO (R07363, EC 1.13.11.53). Catalysed by 1,2-dihydroxy-3-keto-5-methylthiopentene dioxygenase: DelCs14_3541.
  CDP-diacylglycerol <=> Phosphatidylglycerophosphate. CDP-diacylglycerol + sn-Glycerol 3-phosphate <=> CMP + Phosphatidylglycerophosphate (R01801, EC 2.7.8.5). Catalysed by CDP-diacylglycerol---glycerol-3-phosphate 3-phosphatidyltransferase: DelCs14_3854.
  Cardiolipin <=> Phosphatidylglycerol. 2 Phosphatidylglycerol <=> Cardiolipin + Glycerol (R07390, EC 2.7.8.-). Catalysed by cardiolipin synthase A/B: DelCs14_3317, DelCs14_4180.
  Cardiolipin <=> Phosphatidylglycerol. Phosphatidylglycerol + Phosphatidylethanolamine <=> Cardiolipin + Ethanolamine (R11062, EC 2.7.8.-). Catalysed by cardiolipin synthase C: DelCs14_1415, DelCs14_1581.
  D-Glucose 6-phosphate <=> D-Fructose 6-phosphate (R00771, EC 5.3.1.9). Catalysed by glucose-6-phosphate isomerase: DelCs14_0926, DelCs14_1016.
  Glutathione <=> Cys-Gly. Glutathione + H2O <=> Cys-Gly + L-Glutamate (R00494, EC 3.4.19.13). Catalysed by gamma-glutamyltranspeptidase / glutathione hydrolase: DelCs14_2248, DelCs14_3039, DelCs14_4564, DelCs14_5097, DelCs14_5756.
  Cys-Gly <=> Glycine + L-Cysteine. Cys-Gly + H2O <=> L-Cysteine + Glycine (R00899, EC 3.4.11.1, 3.4.11.2). Catalysed by leucyl aminopeptidase: DelCs14_2386, DelCs14_3276; aminopeptidase N: DelCs14_3510.
  Glutathione <=> (5-L-Glutamyl)-L-amino acid. Glutathione + L-Amino acid <=> Cys-Gly + (5-L-Glutamyl)-L-amino acid (R01262, EC 2.3.2.2). Catalysed by gamma-glutamyltranspeptidase / glutathione hydrolase: DelCs14_2248, DelCs14_3039, DelCs14_4564, DelCs14_5097, DelCs14_5756.
  Glutathione <=> R-S-Glutathione. RX + Glutathione <=> Halide + R-S-Glutathione (R03522, EC 2.5.1.18). Catalysed by glutathione S-transferase: DelCs14_0046, DelCs14_0467, DelCs14_0615, DelCs14_0744, DelCs14_0899, DelCs14_1748, DelCs14_2013, DelCs14_2147, DelCs14_2235, DelCs14_3447, DelCs14_3624, DelCs14_4924, DelCs14_5261.
  R-S-Glutathione <=> R-S-Cysteinylglycine. R-S-Glutathione + H2O <=> R-S-Cysteinylglycine + L-Glutamate (R03916, EC 2.3.2.2). Catalysed by gamma-glutamyltranspeptidase / glutathione hydrolase: DelCs14_2248, DelCs14_3039, DelCs14_4564, DelCs14_5097, DelCs14_5756.
  R-S-Cysteinylglycine <=> S-Substituted L-cysteine. R-S-Cysteinylglycine + H2O <=> S-Substituted L-cysteine + Glycine (R04951, EC 3.4.11.1, 3.4.11.2). Catalysed by leucyl aminopeptidase: DelCs14_2386, DelCs14_3276; aminopeptidase N: DelCs14_3510.
  Glutathione disulfide <=> Glutathione. 2 Glutathione + NADP+ <=> Glutathione disulfide + NADPH + H+ (R00115, EC 1.8.1.7). Catalysed by glutathione reductase (NADPH): DelCs14_4300.
  Glutathione <=> 5-Oxoproline + Cys-Gly. Glutathione <=> Cys-Gly + 5-Oxoproline (R11861, EC 4.3.2.7). Catalysed by glutathione-specific gamma-glutamylcyclotransferase: DelCs14_2876.
  Glutathione disulfide <=> Glutathione. Hydrogen peroxide + 2 Glutathione <=> Glutathione disulfide + 2 H2O (R00274, EC 1.11.1.9). Catalysed by glutathione peroxidase: DelCs14_5638.
  Glutathione disulfide <=> Glutathione. 2 Glutathione + ROOH <=> Glutathione disulfide + H2O + ROH (R12578, EC 1.11.1.27). Catalysed by glutaredoxin/glutathione-dependent peroxiredoxin: DelCs14_0414.
  Tetrathionate <=> Thiosulfate. Tetrathionate + 2 e- <=> 2 Thiosulfate (R10150). Catalysed by tetrathionate reductase subunit A: DelCs14_2605; tetrathionate reductase subunit B: DelCs14_2607; tetrathionate reductase subunit C: DelCs14_2606.
  Nitroalkane <=> Nitrite. Ethylnitronate + Oxygen + Reduced FMN <=> Acetaldehyde + Nitrite + FMN + H2O (R00025, EC 1.13.12.16). Catalysed by nitronate monooxygenase: DelCs14_0282, DelCs14_4262.
  (R)-Malate <=> Pyruvate. (R)-Malate + NAD+ <=> Pyruvate + CO2 + NADH + H+ (R00215, EC 1.1.1.83). Catalysed by tartrate dehydrogenase/decarboxylase / D-malate dehydrogenase: DelCs14_4296, DelCs14_4571.
  4-Carboxy-4-hydroxy-2-oxoadipate <=> Oxaloacetate. 4-Carboxy-4-hydroxy-2-oxoadipate <=> Oxaloacetate + Pyruvate (R00350, EC 4.1.3.17). Catalysed by 4-hydroxy-4-methyl-2-oxoglutarate aldolase: DelCs14_1669, DelCs14_2356, DelCs14_2573.
  4-Hydroxy-2-oxoglutarate <=> Glyoxylate. 4-Hydroxy-2-oxoglutarate <=> Pyruvate + Glyoxylate (R00470, EC 4.1.3.42). Catalysed by 2-dehydro-3-deoxyphosphogluconate aldolase / (4S)-4-hydroxy-2-oxoglutarate aldolase: DelCs14_3054.
  L-Asparagine <=> L-Aspartate. L-Asparagine + H2O <=> L-Aspartate + Ammonia (R00485, EC 3.5.1.1, 3.5.1.38). Catalysed by L-asparaginase: DelCs14_3235, DelCs14_5637; glutamin-(asparagin-)ase: DelCs14_0508; L-asparaginase / beta-aspartyl-peptidase: DelCs14_3195.
  Formamide <=> Ammonia. Formamide + H2O <=> Formate + Ammonia (R00524, EC 3.5.1.49). Catalysed by formamidase: DelCs14_0181, DelCs14_0226.
  ITP <=> IMP. ITP + H2O <=> IMP + Diphosphate (R00720, EC 3.6.1.66). Catalysed by XTP/dITP diphosphohydrolase: DelCs14_4662.
  ITP <=> IDP. ATP + IDP <=> ADP + ITP (R00722, EC 2.7.4.6). Catalysed by nucleoside-diphosphate kinase: DelCs14_1592.
  Ethanol <=> Acetaldehyde. Ethanol + NADP+ <=> Acetaldehyde + NADPH + H+ (R00746, EC 1.1.1.2). Catalysed by alcohol dehydrogenase (NADP+): DelCs14_0761.
  Ethanol <=> Acetaldehyde. Ethanol + NAD+ <=> Acetaldehyde + NADH + H+ (R00754, EC 1.1.1.1). Catalysed by S-(hydroxymethyl)glutathione dehydrogenase / alcohol dehydrogenase: DelCs14_4242; alcohol dehydrogenase, propanol-preferring: DelCs14_3864.
  Mannitol <=> D-Fructose. Mannitol + NAD+ <=> D-Fructose + NADH + H+ (R00868, EC 1.1.1.11). Catalysed by D-arabinitol 4-dehydrogenase: DelCs14_1022.
  Dolichyl phosphate D-mannose <=> GDP-mannose + Dolichyl phosphate. GDP-mannose + Dolichyl phosphate <=> GDP + Dolichyl phosphate D-mannose (R01009, EC 2.4.1.83). Catalysed by dolichol-phosphate mannosyltransferase: DelCs14_0660.
  O-Acetyl-L-homoserine <=> L-Homocysteine. O-Acetyl-L-homoserine + Hydrogen sulfide <=> L-Homocysteine + Acetate (R01287, EC 2.5.1.49). Catalysed by O-acetylhomoserine (thiol)-lyase: DelCs14_0988, DelCs14_1891, DelCs14_2022.
  Acyl-[acyl-carrier protein] <=> trans-2,3-Dehydroacyl-[acyl-carrier protein]. Acyl-[acyl-carrier protein] + NADP+ <=> trans-2,3-Dehydroacyl-[acyl-carrier protein] + NADPH + H+ (R01404, EC 1.3.1.10). Catalysed by enoyl-[acyl-carrier protein] reductase I: DelCs14_3769, DelCs14_5775.
  5-Methylcytosine <=> Thymine. 5-Methylcytosine + H2O <=> Thymine + Ammonia (R01411, EC 3.5.4.1). Catalysed by cytosine/creatinine deaminase: DelCs14_1849.
  Cob(I)alamin <=> Cobamide coenzyme. ATP + Cob(I)alamin <=> Triphosphate + Cobamide coenzyme (R01492, EC 2.5.1.17). Catalysed by cob(I)alamin adenosyltransferase: DelCs14_0068; cob(I)alamin adenosyltransferase: DelCs14_3957.
  Deoxycytidine <=> dCMP. dCMP + H2O <=> Deoxycytidine + Orthophosphate (R01664, EC 3.1.3.5). Catalysed by 5'-nucleotidase: DelCs14_0897; 5'/3'-nucleotidase: DelCs14_1586; 5'-nucleotidase / UDP-sugar diphosphatase: DelCs14_0875.
  Pyridoxal <=> Pyridoxamine. Pyridoxamine + H2O + Oxygen <=> Pyridoxal + Ammonia + Hydrogen peroxide (R01710, EC 1.4.3.5). Catalysed by pyridoxamine 5'-phosphate oxidase: DelCs14_2867.
